Transport reactions in Homo sapiens (part 12 of 21)
Subsystem of blankName (saracardoso/Metabolic_Models), a genome-scale metabolic model of Homo sapiens. It holds 4034 reactions and 586 genes.

- adrenic acid [lysosome] => adrenic acid [cytosol]. MAR09761, no gene assigned. Closed in the default model.
- arachidonate [lysosome] => arachidonate [cytosol]. MAR09762, no gene assigned. Closed in the default model.
- behenic acid [lysosome] => behenic acid [cytosol]. MAR09763, no gene assigned. Closed in the default model.
- cerotic acid [lysosome] => cerotic acid [cytosol]. MAR09764, no gene assigned. Closed in the default model.
- cis-cetoleic acid [lysosome] => cis-cetoleic acid [cytosol]. MAR09765, no gene assigned. Closed in the default model.
- cis-erucic acid [lysosome] => cis-erucic acid [cytosol]. MAR09766, no gene assigned. Closed in the default model.
- cis-gondoic acid [lysosome] => cis-gondoic acid [cytosol]. MAR09767, no gene assigned. Closed in the default model.
- cis-vaccenic acid [lysosome] => cis-vaccenic acid [cytosol]. MAR09768, no gene assigned. Closed in the default model.
- DHA [lysosome] => DHA [cytosol]. MAR09769, no gene assigned. Closed in the default model.
- dihomo-gamma-linolenate [lysosome] => dihomo-gamma-linolenate [cytosol]. MAR09770, no gene assigned. Closed in the default model.
- DPA [lysosome] => DPA [cytosol]. MAR09771, no gene assigned. Closed in the default model.
- eicosanoate [lysosome] => eicosanoate [cytosol]. MAR09772, no gene assigned. Closed in the default model.
- elaidate [lysosome] => elaidate [cytosol]. MAR09773, no gene assigned. Closed in the default model.
- EPA [lysosome] => EPA [cytosol]. MAR09774, no gene assigned. Closed in the default model.
- gamma-linolenate [lysosome] => gamma-linolenate [cytosol]. MAR09775, no gene assigned. Closed in the default model.
- henicosanoic acid [lysosome] => henicosanoic acid [cytosol]. MAR09776, no gene assigned. Closed in the default model.
- lauric acid [lysosome] => lauric acid [cytosol]. MAR09777, no gene assigned. Closed in the default model.
- lignocerate [lysosome] => lignocerate [cytosol]. MAR09778, no gene assigned. Closed in the default model.
- linoleate [lysosome] => linoleate [cytosol]. MAR09779, no gene assigned. Closed in the default model.
- linolenate [lysosome] => linolenate [cytosol]. MAR09780, no gene assigned. Closed in the default model.
- margaric acid [lysosome] => margaric acid [cytosol]. MAR09781, no gene assigned. Closed in the default model.
- mead acid [lysosome] => mead acid [cytosol]. MAR09782, no gene assigned. Closed in the default model.
- myristic acid [lysosome] => myristic acid [cytosol]. MAR09783, no gene assigned. Closed in the default model.
- nervonic acid [lysosome] => nervonic acid [cytosol]. MAR09784, no gene assigned. Closed in the default model.
- ATP [cytosol] + H2O [cytosol] + nervonic acid [cytosol] => ADP [cytosol] + H+ [cytosol] + nervonic acid [extracellular] + Pi [cytosol]. MAR00339, encoded by ABCA1. Closed in the default model.
- nervonic acid [extracellular] => nervonic acid [cytosol]. MAR00336, encoded by SLC27A6 or FABP3 or SLC27A1 or CD36 or SLC27A3 or FABP2 or FABP1 or FABP7 or FABP5 or SLC27A4 or FABP6 or FABP4 or FABP12 or FABP9.
- Na+ [extracellular] + nervonic acid [extracellular] => Na+ [cytosol] + nervonic acid [cytosol]. MAR08947 (EC 6.2.1.-), encoded by SLC27A6 or SLC27A1 or SLC27A3 or SLC27A4. Closed in the default model.
- ATP [cytosol] + H2O [cytosol] + nervonic acid [extracellular] => ADP [cytosol] + H+ [cytosol] + nervonic acid [cytosol] + Pi [cytosol]. Transport of 15-Tetracosenoate, Diffusion, encoded by SLC27A5 or SLC27A6 or SLC27A1 or SLC27A2 or SLC27A3 or SLC27A4. PMID 16868315, 17901542, 16357361, 17495600. Closed in the default model.
- nonadecylic acid [lysosome] => nonadecylic acid [cytosol]. MAR09785, no gene assigned. Closed in the default model.
- ATP [cytosol] + H2O [cytosol] + nonadecylic acid [cytosol] => ADP [cytosol] + H+ [cytosol] + nonadecylic acid [extracellular] + Pi [cytosol]. MAR00281, encoded by ABCA1. Closed in the default model.
- nonadecylic acid [extracellular] => nonadecylic acid [cytosol]. MAR00278, encoded by SLC27A6 or FABP3 or SLC27A1 or CD36 or SLC27A3 or FABP2 or FABP1 or FABP7 or FABP5 or SLC27A4 or FABP6 or FABP4 or FABP12 or FABP9.
- oleate [lysosome] => oleate [cytosol]. MAR09786, no gene assigned. Closed in the default model.
- ATP [cytosol] + H2O [cytosol] + oleate [cytosol] => ADP [cytosol] + H+ [cytosol] + oleate [extracellular] + Pi [cytosol]. MAR00265, encoded by ABCA1. PMID 16858612. Closed in the default model.
- oleate [extracellular] => oleate [cytosol]. MAR00262, encoded by SLC27A6 or FABP3 or SLC27A1 or CD36 or SLC27A3 or FABP2 or FABP1 or FABP7 or FABP5 or SLC27A4 or FABP6 or FABP4 or FABP12 or FABP9. PMID 12883891, 12856180, 11023036, 1554704, 18021224, 4553030, 793184, 8725559, 8781017, 12739169. Closed in the default model.
- 2 oleate [cytosol] => 2 oleate [endoplasmic reticulum]. Transport of Octadecenoyl Coeznyme A into the Enterocytes, encoded by FABP1. PMID 9555061, 18511927, 9054409, 9082452, 19019918. Closed in the default model.
- Na+ [extracellular] + oleate [extracellular] => Na+ [cytosol] + oleate [cytosol]. MAR08940 (EC 6.2.1.-), encoded by SLC27A6 or SLC27A1 or SLC27A3 or SLC27A4. Closed in the default model.
- ATP [cytosol] + CoA [cytosol] + oleate [extracellular] => AMP [cytosol] + oleoyl-CoA [cytosol] + PPi [cytosol]. Uptake of Octadecenoate, encoded by SLC27A4. PMID 10518211, 20086080, 12856180, 26635907.
- oleoyl-CoA [cytosol] <=> oleoyl-CoA [peroxisome]. Fatty Acid Intracellular Transport, no gene assigned.
- oleoyl-CoA [cytosol] <=> oleoyl-CoA [mitochondria]. Postulated Transport Reaction (EC 2.3.1.86), no gene assigned.
- omega-3-arachidonic acid [lysosome] => omega-3-arachidonic acid [cytosol]. MAR09787, no gene assigned. Closed in the default model.
- ATP [cytosol] + H2O [cytosol] + omega-3-arachidonic acid [cytosol] => ADP [cytosol] + H+ [cytosol] + omega-3-arachidonic acid [extracellular] + Pi [cytosol]. MAR00359, encoded by ABCA1. Closed in the default model.
- omega-3-arachidonic acid [extracellular] => omega-3-arachidonic acid [cytosol]. MAR00356, encoded by SLC27A6 or FABP3 or SLC27A1 or CD36 or SLC27A3 or FABP2 or FABP1 or FABP7 or FABP5 or SLC27A4 or FABP6 or FABP4 or FABP12 or FABP9.
- palmitate [lysosome] => palmitate [cytosol]. MAR09788, no gene assigned. Closed in the default model.
- palmitolate [lysosome] => palmitolate [cytosol]. MAR09789, no gene assigned. Closed in the default model.
- pentadecylic acid [lysosome] => pentadecylic acid [cytosol]. MAR09790, no gene assigned. Closed in the default model.
- ATP [cytosol] + H2O [cytosol] + pentadecylic acid [cytosol] => ADP [cytosol] + H+ [cytosol] + pentadecylic acid [extracellular] + Pi [cytosol]. MAR00215, encoded by ABCA1. Closed in the default model.
- pentadecylic acid [extracellular] => pentadecylic acid [cytosol]. MAR00212, encoded by SLC27A6 or FABP3 or SLC27A1 or CD36 or SLC27A3 or FABP2 or FABP1 or FABP7 or FABP5 or SLC27A4 or FABP6 or FABP4 or FABP12 or FABP9.
- physeteric acid [lysosome] => physeteric acid [cytosol]. MAR09791, no gene assigned. Closed in the default model.
- ATP [cytosol] + H2O [cytosol] + physeteric acid [cytosol] => ADP [cytosol] + H+ [cytosol] + physeteric acid [extracellular] + Pi [cytosol]. MAR00211, encoded by ABCA1.
- physeteric acid [extracellular] => physeteric acid [cytosol]. MAR00208, encoded by SLC27A6 or FABP3 or SLC27A1 or CD36 or SLC27A3 or FABP2 or FABP1 or FABP7 or FABP5 or SLC27A4 or FABP6 or FABP4 or FABP12 or FABP9. Closed in the default model.
- stearate [lysosome] => stearate [cytosol]. MAR09792, no gene assigned. Closed in the default model.
- ATP [cytosol] + H2O [cytosol] + stearate [cytosol] => ADP [cytosol] + H+ [cytosol] + Pi [cytosol] + stearate [extracellular]. MAR00253, encoded by ABCA1. PMID 16858612.
- stearate [extracellular] => stearate [cytosol]. MAR00248, encoded by SLC27A6 or FABP3 or SLC27A1 or CD36 or SLC27A3 or FABP2 or FABP1 or FABP7 or FABP5 or SLC27A4 or FABP6 or FABP4 or FABP12 or FABP9. PMID 12883891, 12856180, 11023036, 1554704, 18021224, 4553030, 793184, 8725559, 8781017, 12739169. Closed in the default model.
- Na+ [extracellular] + stearate [extracellular] => Na+ [cytosol] + stearate [cytosol]. MAR08941 (EC 6.2.1.-), encoded by SLC27A6 or SLC27A1 or SLC27A3 or SLC27A4. Closed in the default model.
- ATP [cytosol] + CoA [cytosol] + stearate [extracellular] => AMP [cytosol] + PPi [cytosol] + stearoyl-CoA [cytosol]. Uptake of Octadecanoate (N-C18:0), no gene assigned. PMID 10518211, 20086080, 12856180, 26635907. Closed in the default model.
- stearoyl-CoA [cytosol] => stearoyl-CoA [peroxisome]. Fatty Acid Intracellular Transport (EC 2.4.99.7), no gene assigned. Closed in the default model.
- ATP [cytosol] + H2O [cytosol] + stearoyl-CoA [cytosol] => ADP [cytosol] + H+ [cytosol] + Pi [cytosol] + stearoyl-CoA [peroxisome]. Transport of Stearoyl Coenzyme A from Cytosol to Peroxisomes, encoded by ABCD1. Closed in the default model.
- stearidonic acid [lysosome] => stearidonic acid [cytosol]. MAR09793, encoded by SLC27A5. Closed in the default model.
- ATP [cytosol] + H2O [cytosol] + stearidonic acid [cytosol] => ADP [cytosol] + H+ [cytosol] + Pi [cytosol] + stearidonic acid [extracellular]. MAR00355, encoded by ABCA1. Closed in the default model.
- stearidonic acid [extracellular] => stearidonic acid [cytosol]. MAR00352, encoded by SLC27A6 or FABP3 or SLC27A1 or CD36 or SLC27A3 or FABP2 or FABP1 or FABP7 or FABP5 or SLC27A4 or FABP6 or FABP4 or FABP12 or FABP9.
- tricosanoic acid [lysosome] => tricosanoic acid [cytosol]. MAR09794, no gene assigned. Closed in the default model.
- ATP [cytosol] + H2O [cytosol] + tricosanoic acid [cytosol] => ADP [cytosol] + H+ [cytosol] + Pi [cytosol] + tricosanoic acid [extracellular]. MAR00329, encoded by ABCA1.
- tricosanoic acid [extracellular] => tricosanoic acid [cytosol]. MAR00326, encoded by SLC27A6 or FABP3 or SLC27A1 or CD36 or SLC27A3 or FABP2 or FABP1 or FABP7 or FABP5 or SLC27A4 or FABP6 or FABP4 or FABP12 or FABP9. Closed in the default model.
- tridecylic acid [lysosome] => tridecylic acid [cytosol]. MAR09795, no gene assigned. Closed in the default model.
- ATP [cytosol] + H2O [cytosol] + tridecylic acid [cytosol] => ADP [cytosol] + H+ [cytosol] + Pi [cytosol] + tridecylic acid [extracellular]. MAR00194, encoded by ABCA1. Closed in the default model.
- tridecylic acid [extracellular] => tridecylic acid [cytosol]. MAR00191, encoded by SLC27A6 or FABP3 or SLC27A1 or CD36 or SLC27A3 or FABP2 or FABP1 or FABP7 or FABP5 or SLC27A4 or FABP6 or FABP4 or FABP12 or FABP9.
- ximenic acid [lysosome] => ximenic acid [cytosol]. MAR09796, no gene assigned. Closed in the default model.
- ATP [cytosol] + H2O [cytosol] + ximenic acid [cytosol] => ADP [cytosol] + H+ [cytosol] + Pi [cytosol] + ximenic acid [extracellular]. MAR00347, encoded by ABCA1. Closed in the default model.
- ximenic acid [extracellular] => ximenic acid [cytosol]. MAR00344, encoded by SLC27A6 or FABP3 or SLC27A1 or CD36 or SLC27A3 or FABP2 or FABP1 or FABP7 or FABP5 or SLC27A4 or FABP6 or FABP4 or FABP12 or FABP9.
- ceramide pool [cytosol] => ceramide pool [Golgi apparatus]. MAR00731, encoded by CERT1.
- CoA [cytosol] <=> CoA [Golgi apparatus]. MAR00732, no gene assigned.
- UDP-galactose [cytosol] + UMP [Golgi apparatus] <=> UDP-galactose [Golgi apparatus] + UMP [cytosol]. MAR00918, encoded by SLC35A3 or SLC35D2 or SLC35B4 or SLC35D2-HSD17B3.
- UMP [cytosol] => UMP [lysosome]. MAR07715, no gene assigned. Closed in the default model.
- UDP-glucuronate [cytosol] + UMP [Golgi apparatus] <=> UDP-glucuronate [Golgi apparatus] + UMP [cytosol]. MAR07204, no gene assigned.
- UDP-N-acetyl-D-galactosamine [cytosol] + UMP [Golgi apparatus] <=> UDP-N-acetyl-D-galactosamine [Golgi apparatus] + UMP [cytosol]. MAR07433, encoded by SLC35A2.
- UDP-N-acetylglucosamine [cytosol] + UMP [Golgi apparatus] <=> UDP-N-acetylglucosamine [Golgi apparatus] + UMP [cytosol]. MAR07434, encoded by SLC35D2 or SLC35D2-HSD17B3.
- UDP-glucose [cytosol] + UMP [endoplasmic reticulum] <=> UDP-glucose [endoplasmic reticulum] + UMP [cytosol]. MAR04879, no gene assigned. PMID 9759482.
- UDP-glucuronate [cytosol] + UMP [endoplasmic reticulum] <=> UDP-glucuronate [endoplasmic reticulum] + UMP [cytosol]. MAR04880, encoded by SLC35D1. PMID 9759482.
- UMP [cytosol] => UMP [endoplasmic reticulum]. MAR08859, no gene assigned. Closed in the default model.
- UDP-N-acetylglucosamine [cytosol] + UMP [endoplasmic reticulum] => UDP-N-acetylglucosamine [endoplasmic reticulum] + UMP [cytosol]. MAR04881, encoded by SLC35D2 or SLC35D2-HSD17B3. PMID 12759756, 17466261, 9759482.
- UDP-galactose [cytosol] + UMP [endoplasmic reticulum] => UDP-galactose [endoplasmic reticulum] + UMP [cytosol]. MAR06385, encoded by SLC35A2. PMID 12759756.
- H2O [cytosol] <=> H2O [Golgi apparatus]. MAR04892, no gene assigned.
- disialyl-T antigen [Golgi apparatus] => disialyl-T antigen [cytosol]. MAR04955, no gene assigned. Closed in the default model.
- disialyl-T antigen [cytosol] => disialyl-T antigen [extracellular]. MAR07173, no gene assigned. Closed in the default model.
- Xyl-L-Ser-[protein] [endoplasmic reticulum] => Xyl-L-Ser-[protein] [Golgi apparatus]. MAR07201, no gene assigned.
- [protein]-L-serine [cytosol] => [protein]-L-serine [Golgi apparatus]. MAR07431, no gene assigned. Closed in the default model.
- sialyl-Tn antigen [Golgi apparatus] => sialyl-Tn antigen [cytosol]. MAR07437, no gene assigned. Closed in the default model.
- sialyl-Tn antigen [cytosol] => sialyl-Tn antigen [extracellular]. MAR07184, no gene assigned. Closed in the default model.
- CMP [Golgi apparatus] + CMP-N-acetylneuraminate [cytosol] <=> CMP [cytosol] + CMP-N-acetylneuraminate [Golgi apparatus]. MAR07693, encoded by SLC35A1.
- PAPS [cytosol] <=> PAPS [Golgi apparatus]. MAR07740, encoded by SLC35B2.
- GDP [cytosol] + H+ [cytosol] <=> GDP [Golgi apparatus] + H+ [Golgi apparatus]. MAR07743, encoded by KPNA6 or XPO7 or XPO6.
- H+ [cytosol] <=> H+ [Golgi apparatus]. MAR07793, no gene assigned.
- cGMP [cytosol] => cGMP [Golgi apparatus]. MAR08084, no gene assigned. Closed in the default model.
- cAMP [cytosol] => cAMP [Golgi apparatus]. MAR08086, no gene assigned. Closed in the default model.
- gal-glcnac-gal-globoside [cytosol] => gal-glcnac-gal-globoside [Golgi apparatus]. MAR08153, no gene assigned. Closed in the default model.
- sialyl(1,3)-sialyl(2,6)-galactosylgloboside [cytosol] => sialyl(1,3)-sialyl(2,6)-galactosylgloboside [Golgi apparatus]. MAR08157, no gene assigned. Closed in the default model.
- sialyl(2,3)-sialyl(2,6)-galactosylgloboside [cytosol] => sialyl(2,3)-sialyl(2,6)-galactosylgloboside [Golgi apparatus]. MAR08160, no gene assigned. Closed in the default model.
- disialylgalactosylgloboside [cytosol] <=> disialylgalactosylgloboside [Golgi apparatus]. MAR08163, no gene assigned.
- beta-GalNAc-globoside [cytosol] => beta-GalNAc-globoside [Golgi apparatus]. MAR08195, no gene assigned. Closed in the default model.
- alpha-GalNAc-globoside [cytosol] <=> alpha-GalNAc-globoside [Golgi apparatus]. MAR08199, no gene assigned.
- D-galactosyl-N-acylsphingosine [cytosol] <=> D-galactosyl-N-acylsphingosine [Golgi apparatus]. MAR08205, no gene assigned.
- sulfatide galactocerebroside [cytosol] <=> sulfatide galactocerebroside [Golgi apparatus]. MAR08207, no gene assigned.
- digalactosylceramidesulfate [cytosol] <=> digalactosylceramidesulfate [Golgi apparatus]. MAR08213, no gene assigned.
- digalactosylceramide [cytosol] <=> digalactosylceramide [Golgi apparatus]. MAR08215, no gene assigned.
- fucosyl-galactosylgloboside [cytosol] => fucosyl-galactosylgloboside [Golgi apparatus]. MAR08222, no gene assigned. Closed in the default model.
- 9-O-acetylated-GD3 [cytosol] <=> 9-O-acetylated-GD3 [Golgi apparatus]. MAR08230, no gene assigned.
- 9-O-acetylated-GT3 [cytosol] <=> 9-O-acetylated-GT3 [Golgi apparatus]. MAR08232, no gene assigned.
- SM pool [cytosol] <=> SM pool [Golgi apparatus]. MAR08241, no gene assigned.
- SM pool [Golgi apparatus] => SM pool [extracellular]. Vesicle Transport of Sphingomyelin from Golgi to Extracellular, no gene assigned. Closed in the default model.
- ATP [lysosome] + H2O [lysosome] + SM pool [extracellular] => ADP [lysosome] + H+ [lysosome] + Pi [lysosome] + SM pool [lysosome]. Endocytosis of Sphingomyelin, no gene assigned. Closed in the default model.
- galgalgalthcrm heparan sulfate [cytosol] => galgalgalthcrm heparan sulfate [Golgi apparatus]. MAR08252, no gene assigned. Closed in the default model.
- fucacgalfucgalacglcgalgluside heparan sulfate [cytosol] => fucacgalfucgalacglcgalgluside heparan sulfate [Golgi apparatus]. MAR08265, no gene assigned. Closed in the default model.
- fucgalfucgalacglcgalgluside heparan sulfate [cytosol] => fucgalfucgalacglcgalgluside heparan sulfate [Golgi apparatus]. MAR08269, no gene assigned. Closed in the default model.
- glycolipid [cytosol] => glycolipid [Golgi apparatus]. MAR08272, no gene assigned. Closed in the default model.
- galfuc12gal14acglcgalgluside heparan sulfate [cytosol] => galfuc12gal14acglcgalgluside heparan sulfate [Golgi apparatus]. MAR08282, no gene assigned. Closed in the default model.
- type III A glycolipid [cytosol] => type III A glycolipid [Golgi apparatus]. MAR08289, no gene assigned. Closed in the default model.
- type IIIAb [cytosol] => type IIIAb [Golgi apparatus]. MAR08296, no gene assigned. Closed in the default model.
- galfucgalacglcgal14acglcgalgluside heparan sulfate [cytosol] => galfucgalacglcgal14acglcgalgluside heparan sulfate [Golgi apparatus]. MAR08299, no gene assigned. Closed in the default model.
- galfucgalacglcgal14acglcgalgluside heparan sulfate [Golgi apparatus] => G00083 [cytosol]. Blood Group Intracellular Transport (EC 3.2.1.23), no gene assigned. Closed in the default model.
- G00083 [cytosol] => G00083 [extracellular]. MAR09646, no gene assigned. Closed in the default model.
- galgalfucfucgalacglcgalacglcgal14acglcgalgluside heparan sulfate [cytosol] => galgalfucfucgalacglcgalacglcgal14acglcgalgluside heparan sulfate [Golgi apparatus]. MAR08303, no gene assigned. Closed in the default model.
- fucfucfucgalacglc13galacglcgal14acglcgalgluside heparan sulfate [cytosol] <=> fucfucfucgalacglc13galacglcgal14acglcgalgluside heparan sulfate [Golgi apparatus]. MAR08310, no gene assigned.
- fucfuc132galacglcgal14acglcgalgluside heparan sulfate [cytosol] => fucfuc132galacglcgal14acglcgalgluside heparan sulfate [Golgi apparatus]. MAR08312, no gene assigned. Closed in the default model.
- fucfucfucgalacglcgal14acglcgalgluside heparan sulfate [cytosol] => fucfucfucgalacglcgal14acglcgalgluside heparan sulfate [Golgi apparatus]. MAR08314, no gene assigned. Closed in the default model.
- IV3Neu5Ac,III4Fuc-Lc4Cer [cytosol] => IV3Neu5Ac,III4Fuc-Lc4Cer [Golgi apparatus]. MAR08320, no gene assigned. Closed in the default model.
- lacto-N-fucopentaosyl-III-ceramide [cytosol] => lacto-N-fucopentaosyl-III-ceramide [Golgi apparatus]. MAR08323, no gene assigned. Closed in the default model.
- 3,8-LD1 [cytosol] => 3,8-LD1 [Golgi apparatus]. MAR08328, no gene assigned. Closed in the default model.
- III3Fuc-nLc6Cer [cytosol] => III3Fuc-nLc6Cer [Golgi apparatus]. MAR08335, no gene assigned. Closed in the default model.
- VI3NeuAc-nLc6Cer [cytosol] => VI3NeuAc-nLc6Cer [Golgi apparatus]. MAR08338, no gene assigned. Closed in the default model.
- PAP [Golgi apparatus] => PAP [cytosol]. MAR08793, no gene assigned.
- Pi [Golgi apparatus] => Pi [cytosol]. MAR08834, no gene assigned.
- IV3NeuAc,III3Fuc-nLc4Cer [cytosol] => IV3NeuAc,III3Fuc-nLc4Cer [Golgi apparatus]. MAR08874, no gene assigned. Closed in the default model.
- GD1beta [cytosol] => GD1beta [Golgi apparatus]. MAR08880, no gene assigned. Closed in the default model.
- GD1c [cytosol] <=> GD1c [Golgi apparatus]. MAR08882, no gene assigned.
- GP1calpha [cytosol] <=> GP1calpha [Golgi apparatus]. MAR08895, no gene assigned.
- GP1c [cytosol] => GP1c [Golgi apparatus]. MAR08897, no gene assigned. Closed in the default model.
- GQ1balpha [cytosol] <=> GQ1balpha [Golgi apparatus]. MAR08900, no gene assigned.
- GQ1b [cytosol] => GQ1b [Golgi apparatus]. MAR08902, no gene assigned. Closed in the default model.
- GT1a [cytosol] => GT1a [Golgi apparatus]. MAR08904, no gene assigned. Closed in the default model.
- mannose [Golgi apparatus] => mannose [cytosol]. MAR08920, no gene assigned.
- AMP [Golgi apparatus] => AMP [cytosol]. MAR09665, no gene assigned. Closed in the default model.
- phosphatidate-LD-PC pool [Golgi apparatus] => phosphatidate-LD-PC pool [cytosol]. MAR09666, no gene assigned. Closed in the default model.
- phosphatidate-LD-PC pool [cytosol] => phosphatidate-LD-PC pool [mitochondria]. phosphatidate-LD-PC pool transport(Cytosol to Mitochondria), no gene assigned. Closed in the default model.
- n5m2masn [Golgi apparatus] <=> n5m2masn [cytosol]. MAR09667, no gene assigned.
- n5m2masn [cytosol] <=> n5m2masn [extracellular]. MAR09648, no gene assigned.
- glcnac-alpha-1,4-core 2 [Golgi apparatus] <=> glcnac-alpha-1,4-core 2 [cytosol]. MAR09668, no gene assigned.
- glcnac-alpha-1,4-core 2 [cytosol] <=> glcnac-alpha-1,4-core 2 [extracellular]. MAR09655, no gene assigned.
- core 5 [Golgi apparatus] => core 5 [cytosol]. MAR09669, no gene assigned. Closed in the default model.
- core 5 [cytosol] => core 5 [extracellular]. MAR09660, no gene assigned. Closed in the default model.
- core 7 [Golgi apparatus] => core 7 [cytosol]. MAR09670, no gene assigned. Closed in the default model.
- core 7 [cytosol] => core 7 [extracellular]. MAR09661, no gene assigned. Closed in the default model.
- core 8 [Golgi apparatus] => core 8 [cytosol]. MAR09671, no gene assigned. Closed in the default model.
- core 8 [cytosol] => core 8 [extracellular]. MAR09662, no gene assigned. Closed in the default model.
- G00032 [Golgi apparatus] => G00032 [extracellular]. MAR07182, no gene assigned.
- G00022 [Golgi apparatus] => G00022 [extracellular]. MAR07330, no gene assigned.
- (alpha-D-mannosyl)8-beta-D-mannosyl-diacetylchitobiosyl-L-asparagine (protein) [endoplasmic reticulum] => (alpha-D-mannosyl)8-beta-D-mannosyl-diacetylchitobiosyl-L-asparagine (protein) [Golgi apparatus]. MAR07307, no gene assigned. Closed in the default model.
- 5beta-cholestan-3alpha,7alpha,12alpha-triol [cytosol] <=> 5beta-cholestan-3alpha,7alpha,12alpha-triol [endoplasmic reticulum]. MAR01809, no gene assigned.
- ceramide pool [cytosol] <=> ceramide pool [endoplasmic reticulum]. MAR00730, encoded by VAPA or CERT1 or VAPB or CSNK1G2 or PPM1L or PRKD1. PMID 10856719.
- glucosylceramide pool [cytosol] => glucosylceramide pool [endoplasmic reticulum]. MAR00768, encoded by CERT1. PMID 10856719.
- 5(S)-HETE [cytosol] => 5(S)-HETE [endoplasmic reticulum]. MAR00966, no gene assigned. Closed in the default model.
- 5-oxo-6-trans-LTB4 [cytosol] <=> 5-oxo-6-trans-LTB4 [endoplasmic reticulum]. MAR01143, no gene assigned.
- 5-oxo-(6E)-12-epi-LTB4 [cytosol] <=> 5-oxo-(6E)-12-epi-LTB4 [endoplasmic reticulum]. MAR01189, no gene assigned.
- 10,11-dihydro-20-trihydroxy-LTB4 [endoplasmic reticulum] => 10,11-dihydro-20-trihydroxy-LTB4 [cytosol]. MAR01240, no gene assigned. Closed in the default model.
- 20-CoA-20-oxo-LTB4 [cytosol] => 20-CoA-20-oxo-LTB4 [endoplasmic reticulum]. MAR01252, no gene assigned. Closed in the default model.
- 10,11-dihydro-LTB4-CoA [cytosol] => 10,11-dihydro-LTB4-CoA [endoplasmic reticulum]. MAR01269, no gene assigned. Closed in the default model.
- 2 H+ [cytosol] + prostaglandin G1 [cytosol] => H2O [endoplasmic reticulum] + prostaglandin H1 [cytosol]. MAR01392 (EC 1.14.99.1), encoded by PTGS2 or PTGS1. Closed in the default model.
- pregnenolone [cytosol] => pregnenolone [endoplasmic reticulum]. MAR01937, no gene assigned. Closed in the default model.
- cortisol [cytosol] <=> cortisol [endoplasmic reticulum]. MAR01998, no gene assigned.
- estrone [cytosol] <=> estrone [endoplasmic reticulum]. MAR02039, no gene assigned.
- estrone-2,3-quinone [cytosol] <=> estrone-2,3-quinone [endoplasmic reticulum]. MAR02066, no gene assigned.
- estrone-3,4-quinone [cytosol] <=> estrone-3,4-quinone [endoplasmic reticulum]. MAR02081, no gene assigned.
- 17beta-estradiol-3,4-quinone [cytosol] <=> 17beta-estradiol-3,4-quinone [endoplasmic reticulum]. MAR02092, no gene assigned.
- 17beta-estradiol-2,3-quinone [cytosol] <=> 17beta-estradiol-2,3-quinone [endoplasmic reticulum]. MAR02103, no gene assigned.
- leukotriene B5 [cytosol] <=> leukotriene B5 [endoplasmic reticulum]. MAR02554, no gene assigned.
- 6-phospho-D-gluconate [cytosol] => 6-phospho-D-gluconate [endoplasmic reticulum]. MAR03953, no gene assigned. Closed in the default model.
- AMP [cytosol] + ATP [endoplasmic reticulum] <=> AMP [endoplasmic reticulum] + ATP [cytosol]. MAR04846, no gene assigned. PMID 14598172, 18406340, 9759482.
- glucose-6-phosphate [cytosol] <=> glucose-6-phosphate [endoplasmic reticulum]. MAR04856, encoded by GPI or SLC37A4. PMID 11879177, 12062448.
- ribose-5-phosphate [cytosol] <=> ribose-5-phosphate [endoplasmic reticulum]. MAR04876, no gene assigned.
- ribulose-5-phosphate [cytosol] => ribulose-5-phosphate [endoplasmic reticulum]. MAR04877, no gene assigned. PMID 16756494. Closed in the default model.
- UDP-glucose [cytosol] => UDP-glucose [endoplasmic reticulum]. MAR04878, no gene assigned. PMID 7050120. Closed in the default model.
- H2O [cytosol] => H2O [endoplasmic reticulum]. MAR04883, no gene assigned. PMID 3888072, 4684694. Closed in the default model.
- O2 [cytosol] <=> O2 [endoplasmic reticulum]. MAR04894, no gene assigned.
- ADP [endoplasmic reticulum] + ATP [cytosol] => ADP [cytosol] + ATP [endoplasmic reticulum]. MAR04906, encoded by NME1-NME2 or NME3 or NME4 or NME5 or NME7 or AK9 or NME6 or NME1 or NME2. PMID 1459, 18406340, 8132483, 14598172.
- CoA [cytosol] <=> CoA [endoplasmic reticulum]. MAR04913, no gene assigned. PMID 14598172.
- CO2 [cytosol] <=> CO2 [endoplasmic reticulum]. MAR04917, no gene assigned. PMID 3888072, 911815.
- CMP [cytosol] <=> CMP [endoplasmic reticulum]. MAR04941, no gene assigned. PMID 7325681.
- N-acetyl-D-mannosamine [endoplasmic reticulum] => N-acetyl-D-mannosamine [extracellular]. MAR05012, no gene assigned.
- apoA1 [cytosol] => apoA1 [endoplasmic reticulum]. MAR05205, no gene assigned. PMID 12006608.
- VLDL [endoplasmic reticulum] => VLDL [extracellular]. MAR05245, no gene assigned. Closed in the default model.
- VLDL => 10385 TAG-VLDL pool + VLDL remnant in the extracellular. MAR00006 (EC 3.1.1.34, 3.1.1.23), encoded by MGLL or ABHD12 or SDC1 or HSPG2 or ABHD6 or LPL or GPIHBP1. Closed in the default model.
- H2O + TAG-VLDL pool => 1,2-diacylglycerol-VLDL pool + fatty acid-VLDL pool in the extracellular. MAR00007 (EC 3.1.1.34), encoded by LPL. Closed in the default model.
- 1,2-diacylglycerol-VLDL pool + H2O => 1-acylglycerol-VLDL pool + fatty acid-VLDL pool in the extracellular. MAR00008 (EC 3.1.1.34), encoded by LPL. Closed in the default model.
- 1-acylglycerol-VLDL pool [extracellular] => 1-acylglycerol-VLDL pool [cytosol]. MAR00009, no gene assigned. Closed in the default model.
- TAG-VLDL pool [extracellular] => TAG-VLDL pool [cytosol]. Triacylglycerol Transport (EC 3.1.6.2), no gene assigned. Closed in the default model.
- TAG-VLDL pool [cytosol] => TAG-VLDL pool [extracellular]. Export of Triglyceride, no gene assigned. Closed in the default model.
- TAG-VLDL pool [cytosol] => TAG-VLDL pool [endoplasmic reticulum]. TAG-VLDL pool transport (Cytosol to Endoplasmic reticulum), no gene assigned. Closed in the default model.
- VLDL remnant [extracellular] => VLDL remnant [lysosome]. MAR05241, encoded by LDLR.
- H+ [cytosol] + Pi [cytosol] => H+ [endoplasmic reticulum] + Pi [endoplasmic reticulum]. MAR05342, encoded by SLC17A7 or SLC17A3. PMID 8691743. Closed in the default model.
- PPi [cytosol] => PPi [endoplasmic reticulum]. MAR05347, no gene assigned. PMID 3031070, 6253473. Closed in the default model.
- CDP-choline [cytosol] => CDP-choline [endoplasmic reticulum]. MAR05354, no gene assigned. Closed in the default model.
- glucose-6-phosphate [cytosol] + Pi [endoplasmic reticulum] => glucose-6-phosphate [endoplasmic reticulum] + Pi [cytosol]. MAR06386, encoded by SLC37A4. PMID 12811562.
- Na+ [cytosol] + Pi [cytosol] => Na+ [endoplasmic reticulum] + Pi [endoplasmic reticulum]. MAR06387, no gene assigned. PMID 17466261. Closed in the default model.
- Pi [endoplasmic reticulum] + PPi [cytosol] => Pi [cytosol] + PPi [endoplasmic reticulum]. MAR06388, no gene assigned. PMID 8691743. Closed in the default model.
- alpha-tocotrienol [cytosol] => alpha-tocotrienol [endoplasmic reticulum]. MAR06425, no gene assigned. Closed in the default model.
- 13-carboxy-alpha-tocotrienol [endoplasmic reticulum] => 13-carboxy-alpha-tocotrienol [cytosol]. MAR06430, no gene assigned. Closed in the default model.
- 13-carboxy-alpha-tocotrienol [cytosol] => 13-carboxy-alpha-tocotrienol [mitochondria]. MAR06431, no gene assigned.
- 13-carboxy-gamma-tocotrienol [endoplasmic reticulum] => 13-carboxy-gamma-tocotrienol [cytosol]. MAR06445, no gene assigned. Closed in the default model.
- 13-carboxy-gamma-tocotrienol [cytosol] => 13-carboxy-gamma-tocotrienol [mitochondria]. MAR06446, no gene assigned. Closed in the default model.
- gamma-tocopherol [cytosol] => gamma-tocopherol [endoplasmic reticulum]. MAR06463, no gene assigned. Closed in the default model.
- 13-carboxy-gamma-tocopherol [cytosol] => 13-carboxy-gamma-tocopherol [endoplasmic reticulum]. MAR06468, no gene assigned. Closed in the default model.
- alpha-tocopherol [cytosol] => alpha-tocopherol [endoplasmic reticulum]. MAR06475, no gene assigned. Closed in the default model.
- 13-carboxy-alpha-tocopherol [endoplasmic reticulum] => 13-carboxy-alpha-tocopherol [cytosol]. MAR06480, no gene assigned. Closed in the default model.
- 13-carboxy-alpha-tocopherol [cytosol] => 13-carboxy-alpha-tocopherol [mitochondria]. MAR06481, no gene assigned.
- dolichyl-phosphate [endoplasmic reticulum] => dolichyl-phosphate [cytosol]. MAR07257, no gene assigned.
- dolichol [cytosol] <=> dolichol [endoplasmic reticulum]. MAR07262, no gene assigned.
- dolichyl-phosphate-D-mannose [cytosol] => dolichyl-phosphate-D-mannose [endoplasmic reticulum]. MAR07272, no gene assigned.
- G00006 [cytosol] => G00006 [endoplasmic reticulum]. MAR07273, no gene assigned.
- SAM [cytosol] => SAM [endoplasmic reticulum]. MAR07766, no gene assigned. Closed in the default model.
- SAH [cytosol] => SAH [endoplasmic reticulum]. MAR07768, no gene assigned. Closed in the default model.
- NAD+ [endoplasmic reticulum] => NAD+ [cytosol]. MAR07772, no gene assigned. Closed in the default model.
- NADH [cytosol] => NADH [endoplasmic reticulum]. MAR07776, no gene assigned. Closed in the default model.
- NADP+ [endoplasmic reticulum] => NADP+ [cytosol]. MAR07778, no gene assigned. Closed in the default model.
- NADPH [cytosol] => NADPH [endoplasmic reticulum]. MAR07780, no gene assigned. Closed in the default model.
- FADH2 [cytosol] => FADH2 [endoplasmic reticulum]. MAR07789, no gene assigned.
- FAD [endoplasmic reticulum] => FAD [cytosol]. MAR07791, no gene assigned.
- 11-deoxycortisol [cytosol] => 11-deoxycortisol [endoplasmic reticulum]. MAR07929, no gene assigned. Closed in the default model.
- 11-deoxycorticosterone [cytosol] => 11-deoxycorticosterone [endoplasmic reticulum]. MAR07933, no gene assigned. Closed in the default model.
- pregnenolone sulfate [cytosol] => pregnenolone sulfate [endoplasmic reticulum]. MAR07947, no gene assigned. Closed in the default model.
- dehydroepiandrosterone [cytosol] => dehydroepiandrosterone [endoplasmic reticulum]. MAR07953, no gene assigned. Closed in the default model.
- testosterone [cytosol] => testosterone [endoplasmic reticulum]. MAR07956, no gene assigned. Closed in the default model.
- 6beta-hydroxytestosterone [cytosol] => 6beta-hydroxytestosterone [endoplasmic reticulum]. MAR07960, no gene assigned. Closed in the default model.
- estrone-glucuronide [cytosol] => estrone-glucuronide [endoplasmic reticulum]. MAR07963, no gene assigned. Closed in the default model.
- androsterone-glucuronide [cytosol] <=> androsterone-glucuronide [endoplasmic reticulum]. MAR07966, no gene assigned.
- estradiol-17beta [cytosol] => estradiol-17beta [endoplasmic reticulum]. MAR07969, no gene assigned. Closed in the default model.
- etiocholan-3alpha-ol-17-one 3-glucuronide [cytosol] <=> etiocholan-3alpha-ol-17-one 3-glucuronide [endoplasmic reticulum]. MAR07981, no gene assigned.
- estriol [cytosol] <=> estriol [endoplasmic reticulum]. MAR07983, no gene assigned.
- 16-glucuronide-estriol [cytosol] => 16-glucuronide-estriol [endoplasmic reticulum]. MAR07985, no gene assigned. Closed in the default model.
- 5-alpha-dihydrotestosterone [cytosol] => 5-alpha-dihydrotestosterone [endoplasmic reticulum]. MAR07988, no gene assigned. Closed in the default model.
- 5alpha-dihydrotestosterone-glucuronide [cytosol] => 5alpha-dihydrotestosterone-glucuronide [endoplasmic reticulum]. MAR07989, no gene assigned. Closed in the default model.
- N6,N6,N6-trimethyl-L-lysine [endoplasmic reticulum] => N6,N6,N6-trimethyl-L-lysine [cytosol]. MAR08030, no gene assigned.
- N6,N6,N6-trimethyl-L-lysine [cytosol] <=> N6,N6,N6-trimethyl-L-lysine [extracellular]. Transport of N6, N6, N6-Trimethyl-L-Lysine, Diffusion, no gene assigned.
- ebastine [cytosol] => ebastine [endoplasmic reticulum]. MAR08058, no gene assigned. Closed in the default model.
- hydroxylated-ebastine [cytosol] => hydroxylated-ebastine [endoplasmic reticulum]. MAR08060, no gene assigned. Closed in the default model.
- sphingosine-1-phosphate [cytosol] <=> sphingosine-1-phosphate [endoplasmic reticulum]. MAR08234, no gene assigned.
- sphingosine [cytosol] <=> sphingosine [endoplasmic reticulum]. MAR08236, no gene assigned.
- sphinganine-1-phosphate [cytosol] <=> sphinganine-1-phosphate [endoplasmic reticulum]. MAR08239, no gene assigned.
- L-gulono-1,4-lactone [cytosol] => L-gulono-1,4-lactone [endoplasmic reticulum]. MAR08347, no gene assigned. Closed in the default model.
- D-glucurono-6,3-lactone [cytosol] => D-glucurono-6,3-lactone [endoplasmic reticulum]. MAR08350, no gene assigned. Closed in the default model.
- L-gulonate [endoplasmic reticulum] => L-gulonate [cytosol]. MAR08351, no gene assigned.
- acetaldehyde [cytosol] <=> acetaldehyde [endoplasmic reticulum]. MAR08358, no gene assigned.
- glucosaminyl-acylphosphatidylinositol [cytosol] => glucosaminyl-acylphosphatidylinositol [endoplasmic reticulum]. MAR08382, no gene assigned.
- androsterone [cytosol] <=> androsterone [endoplasmic reticulum]. MAR08594, no gene assigned.
- retinoyl-glucuronide [endoplasmic reticulum] => retinoyl-glucuronide [cytosol]. MAR08715, no gene assigned.
- retinoyl-glucuronide [cytosol] => retinoyl-glucuronide [extracellular]. MAR08714, no gene assigned.
- 13-cis-retinoate [cytosol] => 13-cis-retinoate [endoplasmic reticulum]. MAR08716, no gene assigned.
- 13-cis-retinoyl-glucuronide [endoplasmic reticulum] => 13-cis-retinoyl-glucuronide [cytosol]. MAR08719, no gene assigned. Closed in the default model.
- 13-cis-retinoyl-glucuronide [cytosol] => 13-cis-retinoyl-glucuronide [extracellular]. MAR08718, no gene assigned.
- testosterone glucuronide [cytosol] => testosterone glucuronide [endoplasmic reticulum]. MAR08851, no gene assigned. Closed in the default model.
- thromboxane A2 [cytosol] <=> thromboxane A2 [endoplasmic reticulum]. MAR08855, no gene assigned.
- 4-hydroxy-17beta-estradiol [cytosol] => 4-hydroxy-17beta-estradiol [endoplasmic reticulum]. MAR08906, no gene assigned. Closed in the default model.
- mannose [endoplasmic reticulum] => mannose [cytosol]. MAR08919, no gene assigned.
- 1,2-diacylglycerol-LD-PE pool [endoplasmic reticulum] => 1,2-diacylglycerol-LD-PE pool [cytosol]. MAR09625, no gene assigned.
- sulfate [endoplasmic reticulum] => sulfate [cytosol]. MAR09626, no gene assigned. Closed in the default model.
- LacCer pool [endoplasmic reticulum] <=> LacCer pool [cytosol]. MAR09627, no gene assigned.
- LacCer pool [cytosol] <=> LacCer pool [extracellular]. MAR09640, no gene assigned.
- LacCer pool [cytosol] <=> LacCer pool [lysosome]. MAR08202, no gene assigned.
- LacCer pool [cytosol] <=> LacCer pool [Golgi apparatus]. MAR08145, no gene assigned.
- GSSG [endoplasmic reticulum] <=> GSSG [cytosol]. MAR09628, no gene assigned.
- ATP [cytosol] + GSSG [cytosol] + H2O [cytosol] => ADP [cytosol] + GSSG [extracellular] + H+ [cytosol] + Pi [cytosol]. Oxidized Glutathione Irreversible Active Transport (Rbc), no gene assigned. PMID 21749716.
- gpi_sig [endoplasmic reticulum] <=> gpi_sig [cytosol]. MAR09629, no gene assigned.
- gpi_sig [cytosol] <=> gpi_sig [extracellular]. MAR09635, no gene assigned.
- m3gacpail_prot heparan sulfate [endoplasmic reticulum] <=> m3gacpail_prot heparan sulfate [cytosol]. MAR09630, no gene assigned.
- m3gacpail_prot heparan sulfate [cytosol] <=> m3gacpail_prot heparan sulfate [extracellular]. MAR09658, no gene assigned.
- mem2emgacpail_prot heparan sulfate [endoplasmic reticulum] <=> mem2emgacpail_prot heparan sulfate [cytosol]. MAR09631, no gene assigned.
- mem2emgacpail_prot heparan sulfate [cytosol] <=> mem2emgacpail_prot heparan sulfate [extracellular]. MAR09663, no gene assigned.
- dem2emgacpail_prot heparan sulfate [endoplasmic reticulum] <=> dem2emgacpail_prot heparan sulfate [cytosol]. MAR09632, no gene assigned.
- dem2emgacpail_prot heparan sulfate [cytosol] <=> dem2emgacpail_prot heparan sulfate [extracellular]. MAR09654, no gene assigned.
- dgpi_prot heparan sulfate [endoplasmic reticulum] <=> dgpi_prot heparan sulfate [cytosol]. MAR09633, no gene assigned.
- dgpi_prot heparan sulfate [cytosol] <=> dgpi_prot heparan sulfate [extracellular]. MAR09653, no gene assigned.
- ethanolamine-phosphate [endoplasmic reticulum] => ethanolamine-phosphate [cytosol]. MAR09634, no gene assigned. Closed in the default model.
- ethanolamine-phosphate [extracellular] <=> ethanolamine-phosphate [cytosol]. Transport of Ethanolamine Phosphate, no gene assigned.